One subsystem of FNEB6-bin-10_model_KBase_model (celawson87/reverseEcology), a genome-scale metabolic model of an organism or community that the file does not name: 22 reactions and 38 genes.
The model file names no subsystems; reactions are grouped by the subsystem or pathway that their identifiers have in BiGG, VMH, KEGG or MetaCyc, so a group may be only a fragment of its pathway.

- ATP + Oxaloacetate => ADP + CO2 + Phosphoenolpyruvate in the cytosol_0. ATP oxaloacetate carboxy lyase transphosphorylatingphosphoenolpyruvate forming (EC 4.1.1.49), encoded by FNEB6-bin-10.genome.CDS.14214.
- Oxaloacetate + ITP <=> CO2 + Phosphoenolpyruvate + IDP in the cytosol_0. ITP oxaloacetate carboxy lyase adding ITP phosphoenolpyruvate forming (EC 4.1.1.32), encoded by FNEB6-bin-10.genome.CDS.13749.
- ATP + Pyruvate <=> ADP + Phosphoenolpyruvate + H+ in the cytosol_0. ATP pyruvate 2 O phosphotransferase (EC 2.7.1.40), encoded by FNEB6-bin-10.genome.CDS.10818.
- 2-Phospho-D-glycerate <=> H2O + Phosphoenolpyruvate in the cytosol_0. 2 phospho D glycerate hydro lyase phosphoenolpyruvate forming (EC 4.2.1.11), encoded by FNEB6-bin-10.genome.CDS.10288.
- Oxaloacetate + GTP => CO2 + GDP + Phosphoenolpyruvate in the cytosol_0. GTP oxaloacetate carboxy lyase adding GTPphosphoenolpyruvate forming (EC 4.1.1.32), encoded by FNEB6-bin-10.genome.CDS.13749.
- NAD + L-Lactate <=> NADH + Pyruvate + H+ in the cytosol_0. (S)-Lactate:NAD+ oxidoreductase (EC 1.1.1.27), encoded by ((FNEB6-bin-10.genome.CDS.13503 or FNEB6-bin-10.genome.CDS.8867 or FNEB6-bin-10.genome.CDS.8192)) or ((FNEB6-bin-10.genome.CDS.13503 or FNEB6-bin-10.genome.CDS.8867 or FNEB6-bin-10.genome.CDS.8192)).
- Pyruvate + TPP + H+ => CO2 + 2-Hydroxyethyl-ThPP in the cytosol_0. pyruvate thiamin diphosphate acetaldehydetransferase decarboxylating (EC 1.2.4.1, 2.2.1.6, 4.1.1.1), encoded by ((FNEB6-bin-10.genome.CDS.9656) and (FNEB6-bin-10.genome.CDS.9654 or FNEB6-bin-10.genome.CDS.7624)) or ((FNEB6-bin-10.genome.CDS.11590)) or ((FNEB6-bin-10.genome.CDS.10283 or FNEB6-bin-10.genome.CDS.13443) and (FNEB6-bin-10.genome.CDS.10284)).
- Lipoamide + 2-Hydroxyethyl-ThPP <=> TPP + S-Acetyldihydrolipoamide in the cytosol_0. 2-(alpha-Hydroxyethyl)thiamine diphosphate:lipoamide (EC 1.2.4.1), encoded by ((FNEB6-bin-10.genome.CDS.11590)) or ((FNEB6-bin-10.genome.CDS.10284) and (FNEB6-bin-10.genome.CDS.10283 or FNEB6-bin-10.genome.CDS.13443)).
- Acetyl-CoA + Dihydrolipoamide <=> CoA + S-Acetyldihydrolipoamide in the cytosol_0. acetyl-CoA:enzyme N6-(dihydrolipoyl)lysine S-acetyltransferase (EC 2.3.1.12), encoded by FNEB6-bin-10.genome.CDS.10281.
- 2-Phospho-D-glycerate <=> 3-Phosphoglycerate in the cytosol_0. 2-Phospho-D-glycerate 2,3-phosphomutase (EC 5.4.2.1, 5.4.2.11, 5.4.2.12), encoded by FNEB6-bin-10.genome.CDS.13832.
- ATP + 3-Phosphoglycerate <=> ADP + 1,3-Bisphospho-D-glycerate in the cytosol_0. ATP:3-phospho-D-glycerate 1-phosphotransferase (EC 2.7.2.3), encoded by FNEB6-bin-10.genome.CDS.11395.
- NAD + Phosphate + Glyceraldehyde3-phosphate <=> NADH + H+ + 1,3-Bisphospho-D-glycerate in the cytosol_0. D-Glyceraldehyde-3-phosphate:NAD+ oxidoreductase(phosphorylating) (EC 1.2.1.12, 1.2.1.59), encoded by FNEB6-bin-10.genome.CDS.8658 or FNEB6-bin-10.genome.CDS.11396.
- H+ + 1,3-Bisphospho-D-glycerate <=> DPG in the cytosol_0. 3 phospho D glycerate 1 2 phosphomutase (EC 5.4.2.1, 5.4.2.4), encoded by FNEB6-bin-10.genome.CDS.14235.
- NADPH + H+ + 1,3-Bisphospho-D-glycerate => NADP + Phosphate + Glyceraldehyde3-phosphate in the cytosol_0. D-Glyceraldehyde-3-phosphate:NADP+ oxidoreductase(phosphorylating) (EC 1.2.1.13, 1.2.1.59), encoded by ((FNEB6-bin-10.genome.CDS.11396)) or ((FNEB6-bin-10.genome.CDS.12601)).
- Glyceraldehyde3-phosphate <=> Glycerone-phosphate in the cytosol_0. D glyceraldehyde 3 phosphate aldose ketose isomerase (EC 5.3.1.1), encoded by FNEB6-bin-10.genome.CDS.9286.
- NAD + Ethanol <=> NADH + H+ + Acetaldehyde in the cytosol_0. Ethanol:NAD+ oxidoreductase (EC 1.1.1.1, 1.1.1.71), encoded by ((FNEB6-bin-10.genome.CDS.10044 or FNEB6-bin-10.genome.CDS.13084 or FNEB6-bin-10.genome.CDS.10654 or FNEB6-bin-10.genome.CDS.12899 or FNEB6-bin-10.genome.CDS.11496)) or ((FNEB6-bin-10.genome.CDS.11496 or FNEB6-bin-10.genome.CDS.12899 or FNEB6-bin-10.genome.CDS.10654 or FNEB6-bin-10.genome.CDS.13084 or FNEB6-bin-10.genome.CDS.10044)).
- H2O + NAD + Acetaldehyde => NADH + Acetate + 2 H+ in the cytosol_0. Acetaldehyde:NAD+ oxidoreductase (EC 1.2.1.3, 1.2.1.5), encoded by FNEB6-bin-10.genome.CDS.9733 or FNEB6-bin-10.genome.CDS.13174 or FNEB6-bin-10.genome.CDS.11591 or FNEB6-bin-10.genome.CDS.9863.
- ATP + CoA + Acetate <=> PPi + AMP + Acetyl-CoA + H+ in the cytosol_0. Acetate:CoA ligase (AMP-forming) (EC 6.2.1.1), encoded by FNEB6-bin-10.genome.CDS.13271 or FNEB6-bin-10.genome.CDS.13979 or FNEB6-bin-10.genome.CDS.12783 or FNEB6-bin-10.genome.CDS.8708.
- Glucose-1-phosphate <=> D-glucose-6-phosphate in the cytosol_0. alpha-D-Glucose 1-phosphate 1,6-phosphomutase (EC 5.4.2.2, 5.4.2.5), encoded by FNEB6-bin-10.genome.CDS.9702.
- D-glucose-6-phosphate <=> beta-D-Glucose 6-phosphate in the cytosol_0. alpha-D-Glucose 6-phosphate ketol-isomerase (EC 5.1.3.15, 5.3.1.9), encoded by FNEB6-bin-10.genome.CDS.9969.
- beta-D-Glucose 6-phosphate <=> D-fructose-6-phosphate in the cytosol_0. beta-D-Glucose 6-phosphate ketol-isomerase (EC 5.3.1.9), encoded by FNEB6-bin-10.genome.CDS.9969.
- D-Glucose <=> beta-D-Glucose in the cytosol_0. D glucose 1 epimerase (EC 5.1.3.3), encoded by FNEB6-bin-10.genome.CDS.11981.

Genes: FNEB6-bin-10.genome.CDS.14214, FNEB6-bin-10.genome.CDS.11590, FNEB6-bin-10.genome.CDS.10284, FNEB6-bin-10.genome.CDS.10283, FNEB6-bin-10.genome.CDS.13443, FNEB6-bin-10.genome.CDS.13749, FNEB6-bin-10.genome.CDS.10818, FNEB6-bin-10.genome.CDS.8658, FNEB6-bin-10.genome.CDS.11396, FNEB6-bin-10.genome.CDS.9733, FNEB6-bin-10.genome.CDS.13174, FNEB6-bin-10.genome.CDS.11591, FNEB6-bin-10.genome.CDS.9863, FNEB6-bin-10.genome.CDS.9969, FNEB6-bin-10.genome.CDS.13503, FNEB6-bin-10.genome.CDS.8867, FNEB6-bin-10.genome.CDS.8192, FNEB6-bin-10.genome.CDS.9286, FNEB6-bin-10.genome.CDS.10281, FNEB6-bin-10.genome.CDS.11395, FNEB6-bin-10.genome.CDS.13832, FNEB6-bin-10.genome.CDS.10044, FNEB6-bin-10.genome.CDS.13084, FNEB6-bin-10.genome.CDS.10654, FNEB6-bin-10.genome.CDS.12899, FNEB6-bin-10.genome.CDS.11496, FNEB6-bin-10.genome.CDS.9656, FNEB6-bin-10.genome.CDS.9654, FNEB6-bin-10.genome.CDS.7624, FNEB6-bin-10.genome.CDS.10288, FNEB6-bin-10.genome.CDS.13271, FNEB6-bin-10.genome.CDS.13979, FNEB6-bin-10.genome.CDS.12783, FNEB6-bin-10.genome.CDS.8708, FNEB6-bin-10.genome.CDS.14235, FNEB6-bin-10.genome.CDS.12601, FNEB6-bin-10.genome.CDS.9702, FNEB6-bin-10.genome.CDS.11981

Subsystem: Glycolysis / Gluconeogenesis